SRR9274648.asm1 (Gibbons-Lab/2021_microbiome_course_data): Pyrimidine metabolism
Organism: an organism or community that the file does not name
4 reactions and 3 genes.
The model file names no subsystems; reactions are grouped by the subsystem or pathway that their identifiers have in BiGG, VMH, KEGG or MetaCyc, so a group may be only a fragment of its pathway.

- CTP + H2O + H+ => Ammonium + UTP in the cytosol. DCTP deaminase (EC 3.5.4.13), encoded by k141_23_12.
- Reduced FMN + UTP => DUTP + FMN C17H19N4O9P + H2O in the cytosol. RNTR4_2, encoded by k141_36_26.
- H+ + IDP + Phosphoenolpyruvate => ITP + Pyruvate in the cytosol. Pyruvate kinase(5) (EC 2.7.1.40), encoded by k141_9_199.
- CTP + Reduced FMN => DCTP + FMN C17H19N4O9P + H2O in the cytosol. RNTR3_2, encoded by k141_36_26.

Genes: k141_23_12, k141_9_199, k141_36_26